Phenylalanine metabolism in Bacillus timonensis 10403023
Subsystem of AGORA 1.03 Bacillus timonensis 10403023, a genome-scale metabolic model of Bacillus timonensis 10403023. It holds 13 reactions and 12 genes.

1. L-Arogenate hydro-lyase (AROH), EC 4.2.1.51, 4.2.1.91
   L-Arogenate + H+ -> CO2 + H2O + L-phenylalanine  (cytosol)
   Genes: g.23344.CDS.1182

2. Phenylalanine Transaminase (PHETA1), EC 2.6.1.1, 2.6.1.5, 2.6.1.57
   2-Oxoglutarate + L-phenylalanine <-> L-glutamate(1-) + keto-phenylpyruvate  (cytosol)
   Genes: g.23344.CDS.4236 and g.23344.CDS.4236

3. 3-deoxy-D-arabino-heptulosonate 7-phosphate synthetase (DDPA), EC 2.5.1.54
   D-Erythrose 4-phosphate + H2O + Phosphoenolpyruvate -> 2-Dehydro-3-deoxy-D-arabino-heptonate 7-phosphate + phosphate  (cytosol)
   Genes: g.23344.CDS.3084 and unknown genes

4. 3-dehydroquinate synthase (DHQS), EC 4.2.3.4
   2-Dehydro-3-deoxy-D-arabino-heptonate 7-phosphate -> 3-Dehydroquinate + phosphate  (cytosol)
   Genes: g.23344.CDS.4639

5. 3-dehydroquinate dehydratase, irreversible (DHQTi), EC 4.2.1.10
   3-Dehydroquinate -> 3-Dehydroshikimate + H2O  (cytosol)
   Genes: g.23344.CDS.4184

6. shikimate dehydrogenase (SHK3Dr), EC 1.1.1.25, 1.1.1.282
   3-Dehydroshikimate + H+ + NADPH <-> NADP+ + Shikimate  (cytosol)
   Genes: g.23344.CDS.3279

7. shikimate kinase (SHKK), EC 2.7.1.71
   ATP + Shikimate -> ADP + H+ + Shikimate 5-phosphate  (cytosol)
   Genes: g.23344.CDS.3095

8. 3-phosphoshikimate 1-carboxyvinyltransferase (PSCVT), EC 2.5.1.19
   Phosphoenolpyruvate + Shikimate 5-phosphate <-> 5-O-(1-Carboxyvinyl)-3-phosphoshikimate + phosphate  (cytosol)
   Genes: unknown gene

9. chorismate synthase (CHORS), EC 4.2.3.5
   5-O-(1-Carboxyvinyl)-3-phosphoshikimate -> chorismate + phosphate  (cytosol)
   Genes: g.23344.CDS.4351

10. chorismate mutase (CHORM), EC 5.4.99.5
   chorismate -> Prephenate  (cytosol)
   Genes: g.23344.CDS.4629 or g.23344.CDS.3770

11. L-arogenate:2-oxoglutarate aminotransferase (LARGNAT)
   L-Arogenate + Oxaloacetate <-> L-aspartate(1-) + Prephenate  (cytosol)
   Genes: g.23344.CDS.4236

12. prephenate dehydratase (PPNDH), EC 4.2.1.51, 4.2.1.91
   H+ + Prephenate -> CO2 + H2O + keto-phenylpyruvate  (cytosol)
   Genes: g.23344.CDS.3603 or g.23344.CDS.1182

13. Phenylacetaldehyde:NAD+ Oxidoreductase Phenylalanine Metabolism Styrene Degradation (r0545)
   H2O + NAD+ + phenylacetaldehyde -> 2 H+ + NADH + phenylacetate  (cytosol)
   Genes: g.23344.CDS.2954

Genes: g.23344.CDS.1182, g.23344.CDS.4629, g.23344.CDS.3770, g.23344.CDS.4351, g.23344.CDS.3084, g.23344.CDS.4639, g.23344.CDS.4184, g.23344.CDS.4236, g.23344.CDS.3603, g.23344.CDS.3279, g.23344.CDS.3095, g.23344.CDS.2954